reference_database_1000 (csiro/PLUM): Transport, chloroplast
Organism: Pseudomonas aeruginosa PAO1
8 reactions.
The model file names no subsystems; reactions are grouped by the subsystem or pathway that their identifiers have in BiGG, VMH, KEGG or MetaCyc, so a group may be only a fragment of its pathway.

1. FMN transport from the cytosol to the plastid
   FMN C17H19N4O9P [cytosol] → FMN C17H19N4O9P [chloroplast]

2. Homocysteine transport, chloropalst
   L-Homocysteine [cytosol] → L-Homocysteine [chloroplast]

3. Aspartate semialdehyde transport, chloroplast
   L-Aspartate 4-semialdehyde [cytosol] → L-Aspartate 4-semialdehyde [chloroplast]

4. 4-Methyl-2-oxopentanoate transport, chloroplast
   4-Methyl-2-oxopentanoate [cytosol] → 4-Methyl-2-oxopentanoate [chloroplast]

5. H2O transport, chloroplast
   H2O [cytosol] → H2O [chloroplast]
   Rhea http://identifiers.org/rhea/29667, http://identifiers.org/rhea/29668

6. UTP transport from cytosol to the chloroplast
   UTP [cytosol] → UTP C9H11N2O15P3 [chloroplast]

7. Dimethylallyl-diphosphate transport
   Dimethylallyl diphosphate [chloroplast] → Dimethylallyl diphosphate [cytosol]

8. Sulfolipid transport (18:1(9Z)/16:0)
   Sulfoquinovosyldiacylglycerol (1-(9Z)-octadecenoyl,2-hexadecanoyl, 18:1(9Z)/16:0) [chloroplast] → Sulfoquinovosyldiacylglycerol (1-(9Z)-octadecenoyl,2-hexadecanoyl, 18:1(9Z)/16:0) [cytosol]